paerophilum (SophiaSantos/DesignOptimizationMicrobialCommunities): genome-scale metabolic model of an organism or community that the file does not name
File paerophilum.xml in the GitHub repository SophiaSantos/DesignOptimizationMicrobialCommunities.

The model has 646 reactions, 508 metabolites and 0 genes. Metabolites by compartment: cytoplasmic 459, extracellular 48, PMF 1.
The model file names no subsystems; reactions are grouped by the subsystem or pathway that their identifiers have in BiGG, VMH, KEGG or MetaCyc, so a group may be only a fragment of its pathway.

Subsystems (reactions, genes):
- Reactions with no subsystem: 58, 0
- Transport: 56, 0
- Purine metabolism: 55, 0
- Exchange and demand reactions: 49, 0
- Pyrimidine metabolism: 37, 0
- Fatty acid elongation: 29, 0
- Glycine, serine and threonine metabolism: 22, 0
- Glycolysis / Gluconeogenesis: 20, 0
- Aminoacyl-tRNA biosynthesis: 19, 0
- Phenylalanine, tyrosine and tryptophan biosynthesis: 17, 0
- Cysteine and methionine metabolism: 15, 0
- Nicotinate and nicotinamide metabolism: 14, 0
- Valine, leucine and isoleucine biosynthesis: 13, 0
- Arginine and proline metabolism: 13, 0
- Alanine, aspartate and glutamate metabolism: 13, 0
- Starch and sucrose metabolism: 12, 0
- Citrate cycle (TCA cycle): 12, 0
- Porphyrin and chlorophyll metabolism: 11, 0
- Riboflavin metabolism: 11, 0
- Pentose phosphate pathway: 11, 0
- Thiamine metabolism: 11, 0
- Histidine metabolism: 10, 0
- Lysine biosynthesis: 10, 0
- Fatty Acid Degradation: 10, 0
- Pantothenate and CoA biosynthesis: 10, 0
- Propanoate metabolism: 10, 0
- Terpenoid backbone biosynthesis: 9, 0
- One carbon pool by folate: 8, 0
- Glyoxylate and dicarboxylate metabolism: 8, 0
- Pyruvate metabolism: 8, 0
- Sulfur metabolism: 6, 0
- Glutathione metabolism: 6, 0
- Glycerophospholipid metabolism: 5, 0
- Lipopolysaccharide biosynthesis: 4, 0
- Amino sugar and nucleotide sugar metabolism: 4, 0
- Methane metabolism: 3, 0
- Carbon fixation in photosynthetic organisms: 3, 0
- Streptomycin biosynthesis: 3, 0
- Valine, leucine and isoleucine degradation: 3, 0
- Nitrogen metabolism: 3, 0
- Fructose and mannose metabolism: 3, 0
- beta-Alanine metabolism: 2, 0
- S-methyl-5'-thioadenosine degradation III: 2, 0
- pyruvate fermentation to acetate and lactate I: 1, 0
- Lysine degradation: 1, 0
- UREA CYCLE: 1, 0
- superpathway of cytosolic glycolysis (plants), pyruvate dehydrogenase and TCA cycle: 1, 0
- Phenylalanine metabolism: 1, 0
- Fatty acid biosynthesis: 1, 0
- superpathway of branched chain amino acid biosynthesis: 1, 0
- Selenocompound metabolism: 1, 0
- alliin metabolism: 1, 0
- Synthesis and degradation of ketone bodies: 1, 0
- Pentose and glucuronate interconversions: 1, 0
- trehalose biosynthesis I: 1, 0
- Vitamin B6 metabolism: 1, 0
- pyridoxal 5'-phosphate biosynthesis II: 1, 0
- Galactose metabolism: 1, 0
- Ubiquinone and other terpenoid-quinone biosynthesis: 1, 0
- beta-alanine biosynthesis II: 1, 0
- (aminomethyl)phosphonate degradation: 1, 0

Biomass reaction 58.27 ATP + 58.27 H2O + 0.61 e-Protein + 0.034 e-DNA + 0.227 e-RNA + 0.066 e-Cofactor + 0.053 e-Lipid + 0.010 e-Carbohydrate => 58.27 Orthophosphate + 58.27 ADP + e-Biomass: 0.227 e-RNA + 0.01 e-Carbohydrate + 0.053 e-Lipid + 58.27 ATP + 58.27 H2O + 0.034 e-DNA + 0.066 e-Cofactor + 0.61 e-Protein => 58.27 ADP + e-Biomass + 58.27 Orthophosphate

Biomass reaction 58.27 ATP + 58.27 H2O + 0.61 e-Protein + 0.034 e-DNA + 0.227 e-RNA + 0.066 e-Cofactor + 0.053 e-Lipid + 0.010 e-Carbohydrate => 58.27 Orthophosphate + 58.27 ADP + e-Biomass: 0.066 e-Cofactor_anaerobic + 0.227 e-RNA + 0.01 e-Carbohydrate + 0.053 e-Lipid + 58.27 ATP + 58.27 H2O + 0.034 e-DNA + 0.61 e-Protein => 58.27 ADP + e-Biomass + 58.27 Orthophosphate